Cardiolipin Biosynthesis CL(i-12:0/i-22:0/i-12:0/a-17:0) (SMP0054405, PW055313)

Organism: Homo sapiens
Category: Disease

Summary
Cardiolipin (CL) is an important component of the inner mitochondrial membrane where it constitutes about 20% of the total lipid composition. It is essential for the optimal function of numerous enzymes that are involved in mitochondrial energy metabolism. (Wikipedia) Cardiolipin biosynthesis occurs mainly in the mitochondria, but there also exists an alternative synthesis route for CDP-diacylglycerol that takes place in the endoplasmic reticulum. This second route may supplement this pathway. All membrane-localized enzymes are coloured dark green in the image. First, dihydroxyacetone phosphate (or glycerone phosphate) from glycolysis is used by the cytosolic enzyme glycerol-3-phosphate dehydrogenase [NAD(+)] to synthesize sn-glycerol 3-phosphate. Second, the mitochondrial outer membrane enzyme glycerol-3-phosphate acyltransferase esterifies an acyl-group to the sn-1 position of sn-glycerol 3-phosphate to form 1-acyl-sn-glycerol 3-phosphate (lysophosphatidic acid or LPA). Third, the enzyme 1-acyl-sn-glycerol-3-phosphate acyltransferase converts LPA into phosphatidic acid (PA or 1,2-diacyl-sn-glycerol 3-phosphate) by esterifying an acyl-group to the sn-2 position of the glycerol backbone. PA is then transferred to the inner mitochondrial membrane to continue cardiolipin synthesis. Fourth, magnesium-dependent phosphatidate cytidylyltransferase catalyzes the conversion of PA into CDP-diacylglycerol. Fifth, CDP-diacylglycerol--glycerol-3-phosphate 3-phosphatidyltransferase synthesizes phosphatidylglycerophosphate (PGP). Sixth, phosphatidylglycerophosphatase and protein-tyrosine phosphatase dephosphorylates PGP to form phosphatidylglycerol (PG). Last, cardiolipin synthase catalyzes the synthesis of cardiolipin by transferring a phosphatidyl group from a second CDP-diacylglycerol to PG. It requires a divalent metal cation cofactor. Newly synthesized cardiolipins undergo remodeling, a process carried out by the enzyme tafazzin. A mutated tafazzin gene disrupts this post-synthetic remodeling and causes Barth syndrome (BTHS), an X-linked human disease (PMID: 16973164). BTHS patients seem to lack acyl specificity and consequently, many potential cardiolipin species can exist (PMID: 16226238).

Proteins
Phosphatidate cytidylyltransferase 2 (CDS2, O95674); Cardiolipin synthase (CRLS1, Q9UJA2); CDP-diacylglycerol--glycerol-3-phosphate 3-phosphatidyltransferase, mitochondrial (PGS1, Q32NB8); Glycerol-3-phosphate acyltransferase 1, mitochondrial (GPAM, Q9HCL2); Glycerol-3-phosphate dehydrogenase [NAD(+)], cytoplasmic (GPD1, P21695); Phosphatidylglycerophosphatase and protein-tyrosine phosphatase 1 (PTPMT1, Q8WUK0); 1-acyl-sn-glycerol-3-phosphate acyltransferase epsilon (AGPAT5, Q9NUQ2)

Metabolites
CDP-DG(i-12:0/a-17:0); CDP-DG(i-12:0/i-22:0); CL(i-12:0/i-22:0/i-12:0/a-17:0); Coenzyme A; Cytidine monophosphate; Cytidine triphosphate; Dihydroxyacetone phosphate; Glycerol 3-phosphate; Hydrogen Ion; Isodocosanoyl-CoA; Isododecanoyl-CoA; LPA(i-12:0/0:0); NAD; NADH; PA(i-12:0/i-22:0); PG(i-12:0/i-22:0); PGP(i-12:0/i-22:0); Phosphate; Pyrophosphate; Water

Reactions
1. NADH + Dihydroxyacetone phosphate + Hydrogen Ion => NAD + Glycerol 3-phosphate; enzyme: Glycerol-3-phosphate dehydrogenase [NAD(+)], cytoplasmic (GPD1)
2. Isododecanoyl-CoA + Glycerol 3-phosphate => Coenzyme A + LPA(i-12:0/0:0); enzyme: Glycerol-3-phosphate acyltransferase 1, mitochondrial (GPAM)
3. LPA(i-12:0/0:0) + Isodocosanoyl-CoA => Coenzyme A + PA(i-12:0/i-22:0); enzyme: 1-acyl-sn-glycerol-3-phosphate acyltransferase epsilon (AGPAT5)
4. PA(i-12:0/i-22:0) + Cytidine triphosphate => CDP-DG(i-12:0/i-22:0) + Pyrophosphate; enzyme: Phosphatidate cytidylyltransferase 2 (CDS2); EC 2.7.7.41
5. CDP-DG(i-12:0/i-22:0) + Glycerol 3-phosphate => Cytidine monophosphate + PGP(i-12:0/i-22:0); enzyme: CDP-diacylglycerol--glycerol-3-phosphate 3-phosphatidyltransferase, mitochondrial (PGS1); EC 2.7.8.5
6. Water + PGP(i-12:0/i-22:0) => PG(i-12:0/i-22:0) + Phosphate; enzyme: Phosphatidylglycerophosphatase and protein-tyrosine phosphatase 1 (PTPMT1)
7. PG(i-12:0/i-22:0) + CDP-DG(i-12:0/a-17:0) => Cytidine monophosphate + CL(i-12:0/i-22:0/i-12:0/a-17:0); enzyme: Cardiolipin synthase (CRLS1)

Linked pathways
Glycolysis via Dihydroxyacetone phosphate

References
PMID 16678169, PMID 21173190, PMID 22409430, PMID 18238778, PMID 16460752, PMID 24549054, PMID 7772607, PMID 14702039, PMID 17974005